# beta-Lactam resistance - Corynebacterium pseudotuberculosis 42/02-A
KEGG pathway cos01501
Organism: Corynebacterium pseudotuberculosis 42/02-A (Prokaryotes > Bacteria > Actinomycetota > Corynebacterium)
Genes are placed on KEGG's reference pathway by orthology. The organism may not use every step.
Class: Human Diseases > Drug resistance: antimicrobial

[Interactions and regulation (reference wiring, genes placed by orthology)]
beta-Lactam antibiotics inhibits ftsI.
beta-Lactam antibiotics indirectly activates oppA3 group (oppA3, oppB3, oppC3, oppD2).
oppA3 group indirectly activates nagA.

[Genes]
nagA (Cp4202_1928): Beta-N-acetylglucosaminidase [K01207; EC 3.2.1.52]
oppA3 (Cp4202_0749): Oligopeptide-binding protein oppA [K15580]
oppB3 (Cp4202_0750): Oligopeptide transport system permease protein oppB [K15581]
oppC3 (Cp4202_0751): Oligopeptide transport system permease protein oppC [K15582]
oppD2 (Cp4202_0752): Oligopeptide transport ATP-binding protein OppD [K10823, K15583]
ftsI (Cp4202_1387): Penicillin-binding protein [K03587; EC 3.4.16.4]
